Nucleotides and nucleic acids in an organism or community that the file does not name
Subsystem of SRR9220211.asm1 (Gibbons-Lab/2021_microbiome_course_data), a genome-scale metabolic model of an organism or community that the file does not name. It holds 10 reactions and 7 genes.
The model file names no subsystems; reactions are grouped by the subsystem or pathway that their identifiers have in BiGG, VMH, KEGG or MetaCyc, so a group may be only a fragment of its pathway.

1. Deoxycytidine kinase (ADADir), EC 2.7.1.145, 2.7.1.213, 2.7.1.74
   ATP + Deoxycytidine => ADP + DCMP + H+  (cytosol)
   Genes: k141_321_48

2. Deoxyinosine kinase (DINSK)
   ATP + Deoxyinosine => ADP + DIMP C10H12N4O7P + H+  (cytosol)
   Genes: k141_104_2

3. NAD kinase  GTP (NADK1), EC 2.7.1.23
   GTP + NAD+ => GDP + H+ + NADP+  (cytosol)
   Genes: k141_854_33

4. NAD kinase  dATP (NADK2), EC 2.7.1.23
   DATP + NAD+ => DADP + H+ + NADP+  (cytosol)
   Genes: k141_854_33

5. NAD kinase  dGTP (NADK3), EC 2.7.1.23
   DGTP + NAD+ => DGDP + H+ + NADP+  (cytosol)
   Genes: k141_854_33

6. NAD kinase  dCTP (NADK4), EC 2.7.1.23
   DCTP + NAD+ => DCDP + H+ + NADP+  (cytosol)
   Genes: k141_854_33

7. NAD kinase  dTTP (NADK5), EC 2.7.1.23
   DTTP + NAD+ => DTDP + H+ + NADP+  (cytosol)
   Genes: k141_854_33

8. Phosphoribosylformylglycinamidine synthase (PRFGS_1), EC 6.3.5.3
   ATP + N2-Formyl-N1-(5-phospho-D-ribosyl)glycinamide + L-Glutamine + H2O => ADP + 2-(Formamido)-N1-(5-phospho-D-ribosyl)acetamidine + L-Glutamate + 2 H+ + Phosphate  (cytosol)
   Genes: k141_856_6 and k141_856_7 and k141_856_8

9. Phosphoribosylaminoimidazole synthetase (PRAIS_1), EC 6.3.3.1
   ATP + 2-(Formamido)-N1-(5-phospho-D-ribosyl)acetamidine => ADP + 5-amino-1-(5-phospho-D-ribosyl)imidazole + H+ + Phosphate  (cytosol)
   Genes: k141_856_10

10. Uricase (URIC), EC 1.7.3.3
   2 H2O + O2 + Urate => Allantoin + CO2 + Hydrogen peroxide  (cytosol)